One subsystem of 53345.74 (emmamglass/PATHGENN), a genome-scale metabolic model of Enterococcus durans: 6 reactions and 8 genes.
The model file names no subsystems; reactions are grouped by the subsystem or pathway that their identifiers have in BiGG, VMH, KEGG or MetaCyc, so a group may be only a fragment of its pathway.
Identifiers like arf:AR1Y2_2158 are KEGG genes, often of other species, which seem to stand in for this genome's matching genes.

reaction | equation | compartment | EC | gene rule | PMID
4-Carboxymuconolactone carboxy-lyase | 4-Carboxymuconolactone + H+ → CO2 + 3-oxoadipate-enol-lactone | cytosol | 4.1.1.44 | arf:AR1Y2_2158 or rsc:RCFBP_11121 or edu:LIU_08515 or llj:LG36_0836 or edu:LIU_10020 | -
4-Carboxymethylbut-3-en-4-olide enol-lactonohydrolase | 3-oxoadipate-enol-lactone + H2O ⇌ 3-Oxoadipate + H+ | cytosol | 3.1.1.24 | bmh:BMWSH_1520 | -
Catechol:oxygen 2,3-oxidoreductase(decyclizing) | Catechol + O2 → 2-Hydroxymuconic semialdehyde + H+ | cytosol | 1.13.11.2 | edu:LIU_04025 | -
2-Hydroxymuconate-Semialdehyde Formylhydrolase | H2O + 2-Hydroxymuconic semialdehyde → Formate + H+ + Oxopent-4-enoate | cytosol | 3.7.1.9 | - | -
2,3-dihydroxybenzenesulfonate 2,3-dioxygenase | 3-Sulfocatechol + H2O + O2 → 2 H+ + Sulfite + 2-Hydroxymuconate | cytosol | 1.13.11.2 | edu:LIU_04025 | -
4-oxalocrotonate tautomerase | 2-Hydroxymuconate ⇌ 4-Oxalocrotonate | cytosol | 5.3.2.-, 5.3.2.6 | efc:EFAU004_01302 | -

Genes: efc:EFAU004_01302, bmh:BMWSH_1520, arf:AR1Y2_2158, rsc:RCFBP_11121, edu:LIU_08515, llj:LG36_0836, edu:LIU_10020, edu:LIU_04025

Subsystem: Benzoate degradation